One subsystem of AGORA2 Escherichia coli DEC3B, a genome-scale metabolic model of Escherichia coli DEC3B, version 2.01: 6 reactions and 2 genes.

- Cholate + NAD+ <-> 3alpha,12alpha-Dihydroxy-7-oxo-5beta-cholanate + H+ + NADH in the cytosol. 7-alpha-hydroxysteroid dehydrogenase, no gene assigned.
- Cholate [periplasm] + NAD+ [cytosol] <-> 3alpha,12alpha-Dihydroxy-7-oxo-5beta-cholanate [periplasm] + H+ [cytosol] + NADH [cytosol]. 7-alpha hydroxysteroid dehydrogenase, NAD+ dependent, cholate specific, periplasmatic, no gene assigned.
- chenodeoxycholate [periplasm] + NAD+ [cytosol] <-> 7-Dehydrochenodeoxycholate [periplasm] + H+ [cytosol] + NADH [cytosol]. 7-alpha hydroxysteroid dehydrogenase, NAD+ dependent, chenodeoxycholate specific, periplasmatic, no gene assigned.
- Glycodeoxycholic Acid + H2O -> deoxycholic acid + Glycine + H+ in the periplasm. Glycodeoxycholate hydrolysis by bile salt hydrolase (EC 3.5.1.24), periplasmatic, no gene assigned.
- 3alpha,7alpha,12alpha,24-Tetrahydroxy-5beta-cholestanoyl-CoA + NAD+ <-> 3alpha,7alpha,12alpha-trihydroxy-24-oxo-5beta-cholestan-26-oyl-CoA(4-) + H+ + NADH in the cytosol. rxn03289, encoded by BE79_RS10730 or BE79_RS03205.
- H2O + Taurodeoxycholic acid -> deoxycholic acid + Taurine in the periplasm. Taurodeoxycholate hydrolysis by bile salt hydrolase (EC 3.5.1.24), periplasmatic, no gene assigned.

Genes: BE79_RS10730, BE79_RS03205

Subsystem: Bile acid metabolism